# Carbon metabolism - Pseudonocardia dioxanivorans
KEGG pathway pdx01200
Organism: Pseudonocardia dioxanivorans (Prokaryotes > Bacteria > Actinomycetota > Pseudonocardia)
The steps and any description are KEGG's general ones. This genome's genes are matched to them by orthology.
Class: Pathway map

Carbon metabolism is the most basic aspect of life. This map presents an overall view of central carbon metabolism, where the number of carbons is shown for each compound denoted by a circle, excluding a cofactor (CoA, CoM, THF, or THMPT) that is replaced by an asterisk. The map contains carbon utilization pathways of glycolysis (map00010), pentose phosphate pathway (map00030), and citrate cycle (map00020), and six known carbon fixation pathways (map00710 and map00720) as well as some pathways of methane metabolism (map00680). The six carbon fixation pathways are: (1) reductive pentose phosphate cycle (Calvin cycle) in plants and cyanobacteria that perform oxygenic photosynthesis, (2) reductive citrate cycle in photosynthetic green sulfur bacteria and some chemolithoautotrophs, (3) 3-hydroxypropionate bi-cycle in photosynthetic green nonsulfur bacteria, two variants of 4-hydroxybutyrate pathways in Crenarchaeota called (4) hydroxypropionate-hydroxybutyrate cycle and (5) dicarboxylate-hydroxybutyrate cycle, and (6) reductive acetyl-CoA pathway in methanogenic bacteria.

Reductive pentose phosphate cycle (Calvin cycle) (module M00165, complete in this genome)
1. CO2 + D-Ribulose 1,5-bisphosphate => 3-Phospho-D-glycerate. D-Ribulose 1,5-bisphosphate + CO2 + H2O <=> 2 3-Phospho-D-glycerate (R00024, EC 4.1.1.39). Catalysed by ribulose-bisphosphate carboxylase large chain: Psed_6249; ribulose-bisphosphate carboxylase small chain: Psed_6250.
2. 3-Phospho-D-glycerate <=> 3-Phospho-D-glyceroyl phosphate. ATP + 3-Phospho-D-glycerate <=> ADP + 3-Phospho-D-glyceroyl phosphate (R01512, EC 2.7.2.3). Catalysed by phosphoglycerate kinase: Psed_3418, Psed_6236.
3. 3-Phospho-D-glyceroyl phosphate <=> D-Glyceraldehyde 3-phosphate. D-Glyceraldehyde 3-phosphate + Orthophosphate + NAD+ <=> 3-Phospho-D-glyceroyl phosphate + NADH + H+ (R01061, EC 1.2.1.12). Catalysed by glyceraldehyde 3-phosphate dehydrogenase (phosphorylating): Psed_3419, Psed_4844, Psed_6237.
4. D-Glyceraldehyde 3-phosphate <=> Glycerone phosphate (R01015, EC 5.3.1.1). Catalysed by triosephosphate isomerase (TIM): Psed_3417.
5. D-Glyceraldehyde 3-phosphate + Glycerone phosphate <=> D-Fructose 1,6-bisphosphate. D-Fructose 1,6-bisphosphate <=> Glycerone phosphate + D-Glyceraldehyde 3-phosphate (R01068, EC 4.1.2.13). Catalysed by fructose-bisphosphate aldolase, class I: Psed_6239, Psed_6242, Psed_6248; fructose-bisphosphate aldolase, class II: Psed_6523; fructose-bisphosphate aldolase, class I: Psed_4872.
6. D-Fructose 1,6-bisphosphate => D-Fructose 6-phosphate. D-Fructose 1,6-bisphosphate + H2O <=> D-Fructose 6-phosphate + Orthophosphate (R00762, EC 3.1.3.11). Catalysed by fructose-1,6-bisphosphatase I / sedoheptulose-1,7-bisphosphatase: Psed_1418; fructose-1,6-bisphosphatase II: Psed_0960.
7. D-Fructose 6-phosphate + D-Glyceraldehyde 3-phosphate <=> D-Erythrose 4-phosphate + D-Xylulose 5-phosphate (R01067, EC 2.2.1.1). Catalysed by transketolase: Psed_3406, Psed_3462, Psed_6244.
8. D-Erythrose 4-phosphate + Glycerone phosphate => Sedoheptulose 1,7-bisphosphate. Sedoheptulose 1,7-bisphosphate <=> Glycerone phosphate + D-Erythrose 4-phosphate (R01829, EC 4.1.2.13). Catalysed by fructose-bisphosphate aldolase, class I: Psed_6239, Psed_6242, Psed_6248; fructose-bisphosphate aldolase, class II: Psed_6523; fructose-bisphosphate aldolase, class I: Psed_4872.
9. From the product of step 7: D-Erythrose 4-phosphate + D-Fructose 6-phosphate <=> Sedoheptulose 7-phosphate + D-Glyceraldehyde 3-phosphate. Sedoheptulose 7-phosphate + D-Glyceraldehyde 3-phosphate <=> D-Erythrose 4-phosphate + D-Fructose 6-phosphate (R08575, EC 2.2.1.2). Catalysed by transaldolase: Psed_3407, Psed_5005.
10. From the product of step 8: Sedoheptulose 1,7-bisphosphate => Sedoheptulose 7-phosphate. Sedoheptulose 1,7-bisphosphate + H2O <=> Sedoheptulose 7-phosphate + Orthophosphate (R01845, EC 3.1.3.11, 3.1.3.37). Catalysed by fructose-1,6-bisphosphatase I / sedoheptulose-1,7-bisphosphatase: Psed_1418.
11. Sedoheptulose 7-phosphate + D-Glyceraldehyde 3-phosphate <=> D-Ribose 5-phosphate + D-Xylulose 5-phosphate (R01641, EC 2.2.1.1). Catalysed by transketolase: Psed_3406, Psed_3462, Psed_6244.
12. D-Ribose 5-phosphate <=> D-Ribulose 5-phosphate (R01056, EC 5.3.1.6). Catalysed by ribose 5-phosphate isomerase B: Psed_1910.
13. From the product of step 11: D-Xylulose 5-phosphate <=> D-Ribulose 5-phosphate. D-Ribulose 5-phosphate <=> D-Xylulose 5-phosphate (R01529, EC 5.1.3.1). Catalysed by ribulose-phosphate 3-epimerase: Psed_1246, Psed_3431.
14. D-Ribulose 5-phosphate => D-Ribulose 1,5-bisphosphate. ATP + D-Ribulose 5-phosphate <=> ADP + D-Ribulose 1,5-bisphosphate (R01523, EC 2.7.1.19). Catalysed by phosphoribulokinase: Psed_1417, Psed_6243.

Pentose phosphate pathway (Pentose phosphate cycle) (module M00004, complete in this genome)
1. beta-D-Glucose 6-phosphate => D-Glucono-1,5-lactone 6-phosphate. beta-D-Glucose 6-phosphate + NADP+ <=> D-Glucono-1,5-lactone 6-phosphate + NADPH + H+ (R02736, EC 1.1.1.363, 1.1.1.49). Catalysed by glucose-6-phosphate 1-dehydrogenase: Psed_3409, Psed_3500, Psed_3910, Psed_5841, Psed_6420. Alternatively: beta-D-Glucose 6-phosphate + NAD+ <=> D-Glucono-1,5-lactone 6-phosphate + NADH + H+ (R10907, EC 1.1.1.363). Catalysed by glucose-6-phosphate 1-dehydrogenase: Psed_3409, Psed_3500, Psed_3910, Psed_5841, Psed_6420.
2. D-Glucono-1,5-lactone 6-phosphate => 6-Phospho-D-gluconate. D-Glucono-1,5-lactone 6-phosphate + H2O <=> 6-Phospho-D-gluconate (R02035, EC 3.1.1.31). Catalysed by 6-phosphogluconolactonase: Psed_3411; 6-phosphogluconolactonase: Psed_0275.
3. 6-Phospho-D-gluconate => D-Ribulose 5-phosphate. 6-Phospho-D-gluconate + NADP+ <=> D-Ribulose 5-phosphate + CO2 + NADPH + H+ (R01528, EC 1.1.1.44). Catalysed by 6-phosphogluconate dehydrogenase: Psed_3909, Psed_5086. Alternatively: 6-Phospho-D-gluconate + NAD+ <=> D-Ribulose 5-phosphate + CO2 + NADH + H+ (R10221, EC 1.1.1.343). Catalysed by 6-phosphogluconate dehydrogenase: Psed_3909, Psed_5086.
4. D-Ribulose 5-phosphate <=> D-Xylulose 5-phosphate. Reaction R01529 (Psed_1246, Psed_3431), as in step 13 of module M00165.
5. From the product of step 3: D-Ribulose 5-phosphate <=> D-Ribose 5-phosphate. Reaction R01056 (Psed_1910), as in step 12 of module M00165.
6. D-Ribose 5-phosphate + D-Xylulose 5-phosphate <=> Sedoheptulose 7-phosphate + D-Glyceraldehyde 3-phosphate. Reaction R01641 (Psed_3406, Psed_3462, Psed_6244), as in step 11 of module M00165.
7. Sedoheptulose 7-phosphate + D-Glyceraldehyde 3-phosphate <=> D-Erythrose 4-phosphate + D-Fructose 6-phosphate. Reaction R08575 (Psed_3407, Psed_5005), as in step 9 of module M00165.
8. D-Erythrose 4-phosphate + D-Xylulose 5-phosphate <=> D-Fructose 6-phosphate + D-Glyceraldehyde 3-phosphate. Reaction R01067 (Psed_3406, Psed_3462, Psed_6244), as in step 7 of module M00165.
9. D-Fructose 6-phosphate <=> alpha-D-Glucose 6-phosphate. alpha-D-Glucose 6-phosphate <=> D-Fructose 6-phosphate (R13199, EC 5.3.1.9). Catalysed by glucose-6-phosphate isomerase: Psed_2019, Psed_3408.
10. alpha-D-Glucose 6-phosphate <=> beta-D-Glucose 6-phosphate (R02739, EC 5.3.1.9). Catalysed by glucose-6-phosphate isomerase: Psed_2019, Psed_3408.

Glycolysis (Embden-Meyerhof pathway), glucose => pyruvate (module M00001, complete in this genome)
1. alpha-D-Glucose => alpha-D-Glucose 6-phosphate. ATP + alpha-D-Glucose <=> ADP + alpha-D-Glucose 6-phosphate (R01786, EC 2.7.1.2). Catalysed by glucokinase: Psed_2772, Psed_4402. Alternatively: Polyphosphate + alpha-D-Glucose <=> Polyphosphate + alpha-D-Glucose 6-phosphate (R02189, EC 2.7.1.63). Catalysed by polyphosphate glucokinase: Psed_3648.
2. alpha-D-Glucose 6-phosphate <=> D-Fructose 6-phosphate. Reaction R13199 (Psed_2019, Psed_3408), as in step 9 of module M00004.
3. D-Fructose 6-phosphate => D-Fructose 1,6-bisphosphate. ATP + D-Fructose 6-phosphate <=> ADP + D-Fructose 1,6-bisphosphate (R00756, EC 2.7.1.11). Catalysed by 6-phosphofructokinase 1: Psed_1584; ATP-dependent phosphofructokinase / diphosphate-dependent phosphofructokinase: Psed_1644.
4. D-Fructose 1,6-bisphosphate <=> Glycerone phosphate + D-Glyceraldehyde 3-phosphate. Reaction R01068 (Psed_6239, Psed_6242, Psed_6248, Psed_6523, Psed_4872), as in step 5 of module M00165.
5. Glycerone phosphate <=> D-Glyceraldehyde 3-phosphate. Reaction R01015 (Psed_3417), as in step 4 of module M00165.
6. D-Glyceraldehyde 3-phosphate <=> 3-Phospho-D-glyceroyl phosphate. Reaction R01061 (Psed_3419, Psed_4844, Psed_6237), as in step 3 of module M00165.
7. 3-Phospho-D-glyceroyl phosphate <=> 3-Phospho-D-glycerate. Reaction R01512 (Psed_3418, Psed_6236), as in step 2 of module M00165.
8. 3-Phospho-D-glycerate <=> 2-Phospho-D-glycerate. 2-Phospho-D-glycerate <=> 3-Phospho-D-glycerate (R01518, EC 5.4.2.11, 5.4.2.12). Catalysed by 2,3-bisphosphoglycerate-dependent phosphoglycerate mutase: Psed_5640; 2,3-bisphosphoglycerate-independent phosphoglycerate mutase: Psed_6291.
9. 2-Phospho-D-glycerate <=> Phosphoenolpyruvate. 2-Phospho-D-glycerate <=> Phosphoenolpyruvate + H2O (R00658, EC 4.2.1.11). Catalysed by enolase 1/2/3: Psed_0896.
10. Phosphoenolpyruvate => Pyruvate. ATP + Pyruvate <=> ADP + Phosphoenolpyruvate (R00200, EC 2.7.1.40). Catalysed by pyruvate kinase: Psed_2869.

Citrate cycle (TCA cycle, Krebs cycle) (module M00009, complete in this genome)
1. Acetyl-CoA + Oxaloacetate <=> Citrate. Citrate + CoA <=> Acetyl-CoA + H2O + Oxaloacetate (R00351, EC 2.3.3.1). Catalysed by citrate synthase: Psed_0610, Psed_0613, Psed_6532.
2. Citrate => Isocitrate. Citrate <=> cis-Aconitate + H2O (R01325, EC 4.2.1.3). Catalysed by aconitate hydratase: Psed_3377. Then: Isocitrate <=> cis-Aconitate + H2O (R01900, EC 4.2.1.3). Catalysed by aconitate hydratase: Psed_3377. Alternatively: Citrate <=> Isocitrate (R01324, EC 4.2.1.3). Catalysed by aconitate hydratase: Psed_3377.
3. Isocitrate => 2-Oxoglutarate. Isocitrate + NADP+ <=> Oxalosuccinate + NADPH + H+ (R01899, EC 1.1.1.42). Catalysed by isocitrate dehydrogenase: Psed_5312. Then: Oxalosuccinate <=> 2-Oxoglutarate + CO2 (R00268, EC 1.1.1.42). Catalysed by isocitrate dehydrogenase: Psed_5312. Alternatively: Isocitrate + NADP+ <=> 2-Oxoglutarate + CO2 + NADPH + H+ (R00267, EC 1.1.1.42). Catalysed by isocitrate dehydrogenase: Psed_5312.
4. 2-Oxoglutarate + Enzyme N6-(lipoyl)lysine => [Dihydrolipoyllysine-residue succinyltransferase] S-succinyldihydrolipoyllysine. 2-Oxoglutarate + Thiamin diphosphate <=> 3-Carboxy-1-hydroxypropyl-ThPP + CO2 (R00621, EC 1.2.4.2). Catalysed by multifunctional 2-oxoglutarate metabolism enzyme: Psed_5115. Then: 3-Carboxy-1-hydroxypropyl-ThPP + Enzyme N6-(lipoyl)lysine <=> [Dihydrolipoyllysine-residue succinyltransferase] S-succinyldihydrolipoyllysine + Thiamin diphosphate (R03316, EC 1.2.4.2). Catalysed by multifunctional 2-oxoglutarate metabolism enzyme: Psed_5115. Alternatively: 2-Oxoglutarate + Enzyme N6-(lipoyl)lysine <=> [Dihydrolipoyllysine-residue succinyltransferase] S-succinyldihydrolipoyllysine + CO2 (R01700, EC 1.2.4.2). Catalysed by multifunctional 2-oxoglutarate metabolism enzyme: Psed_5115.
5. [Dihydrolipoyllysine-residue succinyltransferase] S-succinyldihydrolipoyllysine => Succinyl-CoA + Enzyme N6-(dihydrolipoyl)lysine. Succinyl-CoA + Enzyme N6-(dihydrolipoyl)lysine <=> CoA + [Dihydrolipoyllysine-residue succinyltransferase] S-succinyldihydrolipoyllysine (R02570, EC 2.3.1.61). Catalysed by multifunctional 2-oxoglutarate metabolism enzyme: Psed_5115.
6. Enzyme N6-(dihydrolipoyl)lysine => Enzyme N6-(lipoyl)lysine. Enzyme N6-(dihydrolipoyl)lysine + NAD+ <=> Enzyme N6-(lipoyl)lysine + NADH + H+ (R07618, EC 1.8.1.4). Catalysed by dihydrolipoyl dehydrogenase: Psed_3308, Psed_4565.
  Alternative to steps 4-5: 2-Oxoglutarate <=> Succinyl-CoA. 2 Reduced ferredoxin + Succinyl-CoA + CO2 + 2 H+ <=> 2 Oxidized ferredoxin + 2-Oxoglutarate + CoA (R01197, EC 1.2.7.11, 1.2.7.3). Catalysed by 2-oxoglutarate/2-oxoacid ferredoxin oxidoreductase subunit alpha: Psed_5549; 2-oxoglutarate/2-oxoacid ferredoxin oxidoreductase subunit beta: Psed_5550.
7. Succinyl-CoA <=> Succinate. ATP + Succinate + CoA <=> ADP + Orthophosphate + Succinyl-CoA (R00405, EC 6.2.1.5). Catalysed by succinyl-CoA synthetase alpha subunit: Psed_5331; succinyl-CoA synthetase beta subunit: Psed_5332.
8. Succinate <=> Fumarate. Quinone + Succinate <=> Hydroquinone + Fumarate (R02164, EC 1.3.5.1). Catalysed by succinate dehydrogenase flavoprotein subunit: Psed_4590, Psed_4593; succinate dehydrogenase iron-sulfur subunit: Psed_4589, Psed_4592; succinate dehydrogenase cytochrome b subunit: Psed_4594.
9. Fumarate <=> (S)-Malate. (S)-Malate <=> Fumarate + H2O (R01082, EC 4.2.1.2). Catalysed by fumarate hydratase, class I: Psed_3979; fumarate hydratase, class II: Psed_0958.
10. (S)-Malate <=> Oxaloacetate. (S)-Malate + NAD+ <=> Oxaloacetate + NADH + H+ (R00342, EC 1.1.1.37). Catalysed by malate dehydrogenase: Psed_2085, Psed_2875.

Glycine cleavage system (module M00621, complete in this genome)
1. Glycine + Lipoylprotein <=> [Protein]-S8-aminomethyldihydrolipoyllysine + CO2 (R03425, EC 1.4.4.2). Catalysed by glycine cleavage system P protein (glycine dehydrogenase): Psed_2553, Psed_3163.
2. [Protein]-S8-aminomethyldihydrolipoyllysine + Tetrahydrofolate <=> Dihydrolipoylprotein + 5,10-Methylenetetrahydrofolate + Ammonia (R04125, EC 2.1.2.10). Catalysed by glycine cleavage system T protein (aminomethyltransferase): Psed_2552, Psed_3378.
3. Dihydrolipoylprotein => Lipoylprotein. Dihydrolipoylprotein + NAD+ <=> Lipoylprotein + NADH + H+ (R03815, EC 1.8.1.4). Catalysed by dihydrolipoyl dehydrogenase: Psed_3308, Psed_4565.
4. From the substrate of step 2: Glycine + Tetrahydrofolate => Ammonia + 5,10-Methylenetetrahydrofolate. Glycine + Tetrahydrofolate + NAD+ <=> 5,10-Methylenetetrahydrofolate + Ammonia + CO2 + NADH + H+ (R01221, EC 1.4.1.27). Catalysed by glycine cleavage system P protein (glycine dehydrogenase): Psed_2553, Psed_3163; dihydrolipoyl dehydrogenase: Psed_3308, Psed_4565; glycine cleavage system T protein (aminomethyltransferase): Psed_2552, Psed_3378; glycine cleavage system H protein: Psed_2551, Psed_5580, Psed_6230.

Serine biosynthesis, glycerate-3P => serine (module M00020, complete in this genome)
1. 3-Phospho-D-glycerate => 3-Phosphonooxypyruvate. 3-Phospho-D-glycerate + NAD+ <=> 3-Phosphonooxypyruvate + NADH + H+ (R01513, EC 1.1.1.95). Catalysed by D-3-phosphoglycerate dehydrogenase / 2-oxoglutarate reductase: Psed_1825.
2. 3-Phosphonooxypyruvate => O-Phospho-L-serine. O-Phospho-L-serine + 2-Oxoglutarate <=> 3-Phosphonooxypyruvate + L-Glutamate (R04173, EC 2.6.1.52). Catalysed by phosphoserine aminotransferase: Psed_0609.
3. O-Phospho-L-serine => L-Serine. O-Phospho-L-serine + H2O <=> L-Serine + Orthophosphate (R00582, EC 3.1.3.3). Catalysed by phosphoserine phosphatase: Psed_1496, Psed_2148, Psed_2172.

Propanoyl-CoA metabolism, propanoyl-CoA => succinyl-CoA (module M00741, complete in this genome)
1. Propanoyl-CoA => (S)-Methylmalonyl-CoA. ATP + Propanoyl-CoA + HCO3- <=> ADP + Orthophosphate + (S)-Methylmalonyl-CoA (R01859, EC 6.4.1.3). Catalysed by acetyl-CoA/propionyl-CoA/long-chain acyl-CoA carboxylase, biotin carboxylase, biotin carboxyl carrier protein: Psed_5269, Psed_5275; acetyl-CoA/propionyl-CoA carboxylase carboxyl transferase subunit: Psed_0517; propionyl-CoA/long-chain acyl-CoA carboxylase carboxyl transferase subunit: Psed_5261; acyl-CoA carboxylase epsilon subunit: Psed_5262.
2. (S)-Methylmalonyl-CoA => (R)-Methylmalonyl-CoA. (R)-Methylmalonyl-CoA <=> (S)-Methylmalonyl-CoA (R02765, EC 5.1.99.1). Catalysed by methylmalonyl-CoA/ethylmalonyl-CoA epimerase: Psed_1714.
3. (R)-Methylmalonyl-CoA <=> Succinyl-CoA (R00833, EC 5.4.99.2). Catalysed by methylmalonyl-CoA mutase: Psed_3124, Psed_3125.

Reductive citrate cycle (Arnon-Buchanan cycle) (module M00173, partly present)
1. Acetyl-CoA <=> Pyruvate. 2 Reduced ferredoxin + Acetyl-CoA + CO2 + 2 H+ <=> 2 Oxidized ferredoxin + Pyruvate + CoA (R01196, EC 1.2.7.11). Catalysed by 2-oxoglutarate/2-oxoacid ferredoxin oxidoreductase subunit alpha: Psed_5549; 2-oxoglutarate/2-oxoacid ferredoxin oxidoreductase subunit beta: Psed_5550.
2. Pyruvate => Phosphoenolpyruvate. ATP + Pyruvate + H2O <=> AMP + Phosphoenolpyruvate + Orthophosphate (R00199, EC 2.7.9.2). Catalysed by pyruvate, water dikinase: Psed_2514, Psed_2515. Alternatively: ATP + Pyruvate + Orthophosphate <=> AMP + Phosphoenolpyruvate + Diphosphate (R00206, EC 2.7.9.1). Catalysed by pyruvate, orthophosphate dikinase: Psed_1552, Psed_2094, Psed_4581.
3. Phosphoenolpyruvate => Oxaloacetate. Orthophosphate + Oxaloacetate <=> H2O + Phosphoenolpyruvate + CO2 (R00345, EC 4.1.1.31). Catalysed by phosphoenolpyruvate carboxylase: Psed_6164.
  Alternative to steps 2-3: Pyruvate => Oxaloacetate. ATP + Pyruvate + HCO3- <=> ADP + Orthophosphate + Oxaloacetate (R00344, EC 6.4.1.1). Catalysed by pyruvate carboxylase: Psed_4769.
4. Oxaloacetate <=> (S)-Malate. Reaction R00342 (Psed_2085, Psed_2875), as in step 10 of module M00009.
5. (S)-Malate <=> Fumarate. Reaction R01082 (Psed_3979, Psed_0958), as in step 9 of module M00009.
6. Fumarate <=> Succinate. Reaction R02164 (Psed_4590, Psed_4593, Psed_4589, Psed_4592, Psed_4594), as in step 8 of module M00009.
7. Succinate <=> Succinyl-CoA. Reaction R00405 (Psed_5331, Psed_5332), as in step 7 of module M00009.
8. Succinyl-CoA <=> 2-Oxoglutarate. Reaction R01197 (Psed_5549, Psed_5550), as in the alternative to steps 4-5 of module M00009.
9. 2-Oxoglutarate <=> Isocitrate. Reaction R00267 (Psed_5312), as in step 3 of module M00009.
10. Isocitrate => cis-Aconitate. Reaction R01900 (Psed_3377), as in step 2 of module M00009.
11. cis-Aconitate => Citrate. Reaction R01325 (Psed_3377), as in step 2 of module M00009.
12. Citrate => (3S)-Citryl-CoA. Reaction R01322. No gene is listed for this step.
13. (3S)-Citryl-CoA => Oxaloacetate + Acetyl-CoA. Reaction R00354. No gene is listed for this step.

Photorespiration (module M00532, partly present)
1. D-Ribulose 1,5-bisphosphate => 2-Phosphoglycolate + 3-Phospho-D-glycerate. D-Ribulose 1,5-bisphosphate + Oxygen <=> 3-Phospho-D-glycerate + 2-Phosphoglycolate (R03140, EC 4.1.1.39). Catalysed by ribulose-bisphosphate carboxylase large chain: Psed_6249; ribulose-bisphosphate carboxylase small chain: Psed_6250.
2. 2-Phosphoglycolate => Glycolate. Reaction R01334. No gene is listed for this step.
3. Glycolate + Oxygen => Glyoxylate + Hydrogen peroxide. Reaction R00475. No gene is listed for this step.
4. Hydrogen peroxide => Oxygen. 2 Hydrogen peroxide <=> Oxygen + 2 H2O (R00009, EC 1.11.1.6). Catalysed by catalase: Psed_4106.
5. From the product of step 3: Glyoxylate + L-Glutamate => 2-Oxoglutarate + Glycine. Glycine + 2-Oxoglutarate <=> Glyoxylate + L-Glutamate (R00372, EC 2.6.1.44). Catalysed by alanine-glyoxylate transaminase / serine-glyoxylate transaminase / serine-pyruvate transaminase: Psed_1785.
  Alternative to step 5: Glyoxylate => Glycine. L-Alanine + Glyoxylate <=> Pyruvate + Glycine (R00369, EC 2.6.1.44). Catalysed by alanine-glyoxylate transaminase / serine-glyoxylate transaminase / serine-pyruvate transaminase: Psed_1785.
6. Glycine => L-Serine. 5,10-Methylenetetrahydrofolate + Glycine + H2O <=> Tetrahydrofolate + L-Serine (R00945, EC 2.1.2.1). Catalysed by glycine hydroxymethyltransferase: Psed_1674, Psed_2550.
7. L-Serine + Glyoxylate <=> Hydroxypyruvate + Glycine (R00588, EC 2.6.1.45). Catalysed by alanine-glyoxylate transaminase / serine-glyoxylate transaminase / serine-pyruvate transaminase: Psed_1785.
8. Hydroxypyruvate => D-Glycerate. Reaction R01388 or R01392. No gene is listed for this step.
9. D-Glycerate => 3-Phospho-D-glycerate. Reaction R01514. No gene is listed for this step.
10. From the product of step 7: Glycine => Ammonia. Reaction R01221 (Psed_2553, Psed_3163, Psed_3308, Psed_4565, Psed_2552, Psed_3378, Psed_2551, Psed_5580, Psed_6230), as in step 4 of module M00621.

Further reactions
  Acetyl-CoA => Malonyl-CoA. ATP + Acetyl-CoA + HCO3- <=> ADP + Orthophosphate + Malonyl-CoA (R00742, EC 6.4.1.2). Catalysed by acetyl-CoA carboxylase, biotin carboxylase subunit: Psed_1546, Psed_3032; acetyl-CoA carboxylase biotin carboxyl carrier protein: Psed_0502, Psed_1545, Psed_3033; acetyl-CoA/propionyl-CoA/long-chain acyl-CoA carboxylase, biotin carboxylase, biotin carboxyl carrier protein: Psed_5269, Psed_5275; acetyl-CoA/propionyl-CoA carboxylase carboxyl transferase subunit: Psed_0517.
  3-Hydroxypropionyl-CoA => Propenoyl-CoA. 3-Hydroxypropionyl-CoA <=> Propenoyl-CoA + H2O (R03045, EC 4.2.1.17). Catalysed by 3-hydroxyacyl-CoA dehydrogenase / enoyl-CoA hydratase / 3-hydroxybutyryl-CoA epimerase: Psed_0649.
  Propenoyl-CoA => Propanoyl-CoA. Propanoyl-CoA + NADP+ <=> Propenoyl-CoA + NADPH + H+ (R00919, EC 1.3.1.84). Catalysed by acryloyl-coenzyme A reductase: Psed_3739.
  2-Methylfumaryl-CoA <=> 3-Methylfumaryl-CoA (R09283, EC 5.4.1.3). Catalysed by 2-methylfumaryl-CoA isomerase: Psed_1949.
  Crotonoyl-CoA <=> (S)-3-Hydroxybutanoyl-CoA. (S)-3-Hydroxybutanoyl-CoA <=> Crotonoyl-CoA + H2O (R03026, EC 4.2.1.17). Catalysed by 3-hydroxyacyl-CoA dehydrogenase / enoyl-CoA hydratase / 3-hydroxybutyryl-CoA epimerase: Psed_0649.
  (S)-3-Hydroxybutanoyl-CoA <=> Acetoacetyl-CoA. (S)-3-Hydroxybutanoyl-CoA + NAD+ <=> Acetoacetyl-CoA + NADH + H+ (R01975, EC 1.1.1.35). Catalysed by 3-hydroxyacyl-CoA dehydrogenase / enoyl-CoA hydratase / 3-hydroxybutyryl-CoA epimerase: Psed_0649; 3-hydroxyacyl-CoA dehydrogenase: Psed_6773.
  Acetoacetyl-CoA <=> Acetyl-CoA. 2 Acetyl-CoA <=> CoA + Acetoacetyl-CoA (R00238, EC 2.3.1.9). Catalysed by acetyl-CoA C-acetyltransferase: Psed_0260, Psed_0648, Psed_0932, Psed_1715, Psed_3737, Psed_5916, Psed_6148, Psed_6174, Psed_6777.
  (2S)-Ethylmalonyl-CoA <=> (2R)-Ethylmalonyl-CoA (R09979, EC 5.1.99.1). Catalysed by methylmalonyl-CoA/ethylmalonyl-CoA epimerase: Psed_1714.
  (2R)-Ethylmalonyl-CoA <=> (2S)-Methylsuccinyl-CoA (R09292, EC 5.4.99.63). Catalysed by ethylmalonyl-CoA mutase: Psed_1691.
  (S)-Malate <=> Pyruvate. (S)-Malate + NAD+ <=> Pyruvate + CO2 + NADH + H+ (R00214, EC 1.1.1.38). Catalysed by malate dehydrogenase (oxaloacetate-decarboxylating): Psed_3601, Psed_5135.
  5,10-Methylenetetrahydromethanopterin => 5-Methyl-5,6,7,8-tetrahydromethanopterin. 5,10-Methylenetetrahydromethanopterin + Reduced coenzyme F420 <=> 5-Methyl-5,6,7,8-tetrahydromethanopterin + Coenzyme F420 (R04464, EC 1.5.98.2). Catalysed by 5,10-methylenetetrahydromethanopterin reductase: Psed_0903, Psed_6467.
  Acetate <=> Acetyl phosphate. ATP + Acetate <=> ADP + Acetyl phosphate (R00315, EC 2.7.2.1). Catalysed by acetate kinase: Psed_4838.
  Acetate => Acetyl-CoA. ATP + Acetate + CoA <=> AMP + Diphosphate + Acetyl-CoA (R00235, EC 6.2.1.1). Catalysed by acetyl-CoA synthetase: Psed_0407, Psed_2717, Psed_4795.
  10-Formyltetrahydrofolate => 5,10-Methenyltetrahydrofolate. 5,10-Methenyltetrahydrofolate + H2O <=> 10-Formyltetrahydrofolate + H+ (R01655, EC 3.5.4.9). Catalysed by methylenetetrahydrofolate dehydrogenase (NADP+) / methenyltetrahydrofolate cyclohydrolase: Psed_2098, Psed_4021, Psed_4923, Psed_5314.
  5,10-Methenyltetrahydrofolate => 5,10-Methylenetetrahydrofolate. 5,10-Methylenetetrahydrofolate + NADP+ <=> 5,10-Methenyltetrahydrofolate + NADPH (R01220, EC 1.5.1.5). Catalysed by methylenetetrahydrofolate dehydrogenase (NADP+) / methenyltetrahydrofolate cyclohydrolase: Psed_2098, Psed_4021, Psed_4923, Psed_5314.
  5,10-Methylenetetrahydrofolate => 5-Methyltetrahydrofolate. 5-Methyltetrahydrofolate + NAD+ <=> 5,10-Methylenetetrahydrofolate + NADH + H+ (R07168, EC 1.5.1.54). Catalysed by methylenetetrahydrofolate reductase (NADH): Psed_2104, Psed_2785.
  Propanoyl-CoA => Propenoyl-CoA. Propanoyl-CoA + Oxygen <=> Propenoyl-CoA + Hydrogen peroxide (R12356, EC 1.3.3.6). Catalysed by acyl-CoA oxidase: Psed_6176.
  3-Oxopropanoate => Acetyl-CoA. 3-Oxopropanoate + CoA + NAD+ <=> Acetyl-CoA + CO2 + NADH + H+ (R00705, EC 1.2.1.18, 1.2.1.27). Catalysed by malonate-semialdehyde dehydrogenase (acetylating) / methylmalonate-semialdehyde dehydrogenase: Psed_3762.
  3-Oxopropanoate => Acetyl-CoA. 3-Oxopropanoate + CoA + NADP+ <=> Acetyl-CoA + CO2 + NADPH + H+ (R00706, EC 1.2.1.18). Catalysed by malonate-semialdehyde dehydrogenase (acetylating) / methylmalonate-semialdehyde dehydrogenase: Psed_3762.
  O-Acetyl-L-serine + Hydrogen sulfide => L-Cysteine. O-Acetyl-L-serine + Hydrogen sulfide <=> L-Cysteine + Acetate (R00897, EC 2.5.1.47). Catalysed by cysteine synthase: Psed_4039.
  D-Ribose 5-phosphate <=> 5-Phospho-alpha-D-ribose 1-diphosphate. ATP + D-Ribose 5-phosphate <=> AMP + 5-Phospho-alpha-D-ribose 1-diphosphate (R01049, EC 2.7.6.1). Catalysed by ribose-phosphate pyrophosphokinase: Psed_0875, Psed_2166.
  (Z)-But-2-ene-1,2,3-tricarboxylate <=> (2S,3R)-3-Hydroxybutane-1,2,3-tricarboxylate. (2S,3R)-3-Hydroxybutane-1,2,3-tricarboxylate <=> (Z)-But-2-ene-1,2,3-tricarboxylate + H2O (R04425, EC 4.2.1.99). Catalysed by aconitate hydratase A / 2-methylisocitrate dehydratase: Psed_3377.
  (S)-Malate <=> Acetyl-CoA + Glyoxylate. (S)-Malate + CoA <=> Acetyl-CoA + H2O + Glyoxylate (R00472, EC 2.3.3.9). Catalysed by malate synthase: Psed_4782.
  Pyruvate => Acetyl-CoA. Pyruvate + CoA + NAD+ <=> Acetyl-CoA + CO2 + NADH + H+ (R00209, EC 1.2.1.104). Catalysed by pyruvate dehydrogenase E1 component: Psed_2141, Psed_3930; dihydrolipoyl dehydrogenase: Psed_3308, Psed_4565; pyruvate dehydrogenase E2 component (dihydrolipoyllysine-residue acetyltransferase): Psed_3712, Psed_4566.
  Butanoyl-CoA => Crotonoyl-CoA. Butanoyl-CoA + FAD <=> FADH2 + Crotonoyl-CoA (R01175, EC 1.3.3.6). Catalysed by acyl-CoA oxidase: Psed_6176.
  Crotonoyl-CoA => Butanoyl-CoA. Butanoyl-CoA + NADP+ <=> Crotonoyl-CoA + NADPH + H+ (R09738, EC 1.3.1.86). Catalysed by crotonyl-CoA reductase: Psed_1713.
  (S)-3-Hydroxybutanoyl-CoA <=> Acetoacetyl-CoA. (S)-3-Hydroxybutanoyl-CoA + NADP+ <=> Acetoacetyl-CoA + NADPH + H+ (R01976, EC 1.1.1.157). Catalysed by 3-hydroxybutyryl-CoA dehydrogenase: Psed_1710.
  2-Oxoglutarate => Succinyl-CoA. 2-Oxoglutarate + CoA + NAD+ <=> Succinyl-CoA + CO2 + NADH + H+ (R08549, EC 1.2.1.105). Catalysed by dihydrolipoyl dehydrogenase: Psed_3308, Psed_4565; multifunctional 2-oxoglutarate metabolism enzyme: Psed_5115.
  alpha-D-Glucose 6-phosphate <=> beta-D-Fructose 6-phosphate (R02740, EC 5.3.1.9). Catalysed by glucose-6-phosphate isomerase: Psed_2019, Psed_3408.
  L-Serine => Ammonia + Pyruvate. L-Serine <=> Pyruvate + Ammonia (R00220, EC 4.3.1.17, 4.3.1.19). Catalysed by L-serine dehydratase: Psed_2549; threonine dehydratase: Psed_0941, Psed_5217, Psed_6229.
  Ammonia => Carbamoyl phosphate. ATP + Ammonia + HCO3- <=> ADP + Carbamoyl phosphate + H2O (R00150, EC 2.7.2.2). Catalysed by carbamate kinase: Psed_6240, Psed_6281.
  Formate => CO2. Formate + NAD+ <=> H+ + CO2 + NADH (R00519, EC 1.17.1.9). Catalysed by formate dehydrogenase major subunit: Psed_2418, Psed_3043; formate dehydrogenase iron-sulfur subunit: Psed_2417, Psed_3042; formate dehydrogenase subunit delta: Psed_3044; formate dehydrogenase subunit gamma: Psed_3041.
  D-Gluconic acid => 6-Phospho-D-gluconate. ATP + D-Gluconic acid <=> ADP + 6-Phospho-D-gluconate (R01737, EC 2.7.1.12). Catalysed by gluconokinase: Psed_3572.
  Formaldehyde => Formate. Formaldehyde + NAD+ + H2O <=> Formate + NADH + H+ (R00604, EC 1.2.1.46). Catalysed by glutathione-independent formaldehyde dehydrogenase: Psed_3460.
  Formamide => Formate + Ammonia. Formamide + H2O <=> Formate + Ammonia (R00524, EC 3.5.1.49). Catalysed by formamidase: Psed_3049, Psed_3799, Psed_4884.
  D-Glucono-1,5-lactone => D-Gluconic acid. D-Glucono-1,5-lactone + H2O <=> D-Gluconic acid (R01519, EC 3.1.1.17). Catalysed by gluconolactonase: Psed_2683, Psed_2686.

Modules complete in this genome
  Serine biosynthesis, glycerate-3P => serine (M00020)
  Citrate cycle, first carbon oxidation, oxaloacetate => 2-oxoglutarate (M00010)
  Citrate cycle, second carbon oxidation, 2-oxoglutarate => oxaloacetate (M00011)
  Glycolysis, core module involving three-carbon compounds (M00002)
  Pentose phosphate pathway (Pentose phosphate cycle) (M00004)
  PRPP biosynthesis, ribose-5P => PRPP (M00005)
  Pentose phosphate pathway, oxidative phase, glucose-6P => ribulose-5P (M00006)
  Glycolysis (Embden-Meyerhof pathway), glucose => pyruvate (M00001)
  Pentose phosphate pathway, non-oxidative phase, fructose-6P => ribose-5P (M00007)
  Citrate cycle (TCA cycle, Krebs cycle) (M00009)
  Propanoyl-CoA metabolism, propanoyl-CoA => succinyl-CoA (M00741)
  Glycine cleavage system (M00621)
  CAM (Crassulacean acid metabolism), dark (M00168)
  Pyruvate oxidation, pyruvate => acetyl-CoA (M00307)
  Reductive pentose phosphate cycle (Calvin cycle) (M00165)
